# Terpenoid backbone biosynthesis - Cobetia sp. cqz5-12
KEGG pathway cobc00900
Organism: Cobetia sp. cqz5-12 (Prokaryotes > Bacteria > other Gammaproteobacteria > Cobetia)
The steps and any description are KEGG's general ones. This genome's genes are matched to them by orthology.
Only part of this genome's gene assignments is listed here.
Class: Metabolism > Metabolism of terpenoids and polyketides

[C5 isoprenoid biosynthesis, non-mevalonate pathway (module M00096, partly present)]
1) D-Glyceraldehyde 3-phosphate + Pyruvate <=> 1-Deoxy-D-xylulose 5-phosphate. Pyruvate + D-Glyceraldehyde 3-phosphate <=> 1-Deoxy-D-xylulose 5-phosphate + CO2 (R05636, EC 2.2.1.7). Catalysed by 1-deoxy-D-xylulose-5-phosphate synthase: F8A90_00245.
2) 1-Deoxy-D-xylulose 5-phosphate => 2-C-Methyl-D-erythritol 4-phosphate. 2-C-Methyl-D-erythritol 4-phosphate + NADP+ <=> 1-Deoxy-D-xylulose 5-phosphate + NADPH + H+ (R05688, EC 1.1.1.267). Catalysed by 1-deoxy-D-xylulose-5-phosphate reductoisomerase: F8A90_15700.
3) 2-C-Methyl-D-erythritol 4-phosphate => 4-(Cytidine 5'-diphospho)-2-C-methyl-D-erythritol. 2-C-Methyl-D-erythritol 4-phosphate + CTP <=> 4-(Cytidine 5'-diphospho)-2-C-methyl-D-erythritol + Diphosphate (R05633, EC 2.7.7.60). Catalysed by 2-C-methyl-D-erythritol 4-phosphate cytidylyltransferase: F8A90_13220.
4) 4-(Cytidine 5'-diphospho)-2-C-methyl-D-erythritol => 2-Phospho-4-(cytidine 5'-diphospho)-2-C-methyl-D-erythritol. 4-(Cytidine 5'-diphospho)-2-C-methyl-D-erythritol + ATP <=> 2-Phospho-4-(cytidine 5'-diphospho)-2-C-methyl-D-erythritol + ADP (R05634, EC 2.7.1.148). Catalysed by 4-diphosphocytidyl-2-C-methyl-D-erythritol kinase: ispE (F8A90_03225).
5) 2-Phospho-4-(cytidine 5'-diphospho)-2-C-methyl-D-erythritol => 2-C-Methyl-D-erythritol 2,4-cyclodiphosphate. 2-Phospho-4-(cytidine 5'-diphospho)-2-C-methyl-D-erythritol <=> 2-C-Methyl-D-erythritol 2,4-cyclodiphosphate + CMP (R05637, EC 4.6.1.12). Catalysed by 2-C-methyl-D-erythritol 2,4-cyclodiphosphate synthase: ispF (F8A90_13215).
6) 2-C-Methyl-D-erythritol 2,4-cyclodiphosphate => 1-Hydroxy-2-methyl-2-butenyl 4-diphosphate. 2-C-Methyl-D-erythritol 2,4-cyclodiphosphate + 2 Reduced ferredoxin <=> 1-Hydroxy-2-methyl-2-butenyl 4-diphosphate + H2O + 2 Oxidized ferredoxin (R08689, EC 1.17.7.1). Catalysed by (E)-4-hydroxy-3-methylbut-2-enyl-diphosphate synthase: ispG (F8A90_14635). Alternatively: 1-Hydroxy-2-methyl-2-butenyl 4-diphosphate + H2O + Oxidized flavodoxin <=> 2-C-Methyl-D-erythritol 2,4-cyclodiphosphate + Reduced flavodoxin (R10859, EC 1.17.7.3). Catalysed by (E)-4-hydroxy-3-methylbut-2-enyl-diphosphate synthase: ispG.
7) 1-Hydroxy-2-methyl-2-butenyl 4-diphosphate => Isopentenyl diphosphate. 1-Hydroxy-2-methyl-2-butenyl 4-diphosphate + 2 Reduced ferredoxin + 2 H+ <=> Isopentenyl diphosphate + 2 Oxidized ferredoxin + H2O (R05884, EC 1.17.7.4). Catalysed by 4-hydroxy-3-methylbut-2-en-1-yl diphosphate reductase: ispH (F8A90_16405).
8) Isopentenyl diphosphate <=> Dimethylallyl diphosphate. Reaction R01123.

[C10-C20 isoprenoid biosynthesis, bacteria (module M00364, partly present)]
1) Dimethylallyl diphosphate + Isopentenyl diphosphate => Geranyl diphosphate. Dimethylallyl diphosphate + Isopentenyl diphosphate <=> Diphosphate + Geranyl diphosphate (R01658, EC 2.5.1.1). Catalysed by geranylgeranyl diphosphate synthase, type II: F8A90_00240.
2) Geranyl diphosphate + Isopentenyl diphosphate => trans,trans-Farnesyl diphosphate. Geranyl diphosphate + Isopentenyl diphosphate <=> Diphosphate + trans,trans-Farnesyl diphosphate (R02003, EC 2.5.1.10). Catalysed by geranylgeranyl diphosphate synthase, type II: F8A90_00240.
3) trans,trans-Farnesyl diphosphate + Isopentenyl diphosphate => Geranylgeranyl diphosphate. trans,trans-Farnesyl diphosphate + Isopentenyl diphosphate <=> Diphosphate + Geranylgeranyl diphosphate (R02061, EC 2.5.1.29). Catalysed by geranylgeranyl diphosphate synthase, type II: F8A90_00240.

[Further reactions]
- Acetyl-CoA <=> Acetoacetyl-CoA. 2 Acetyl-CoA <=> CoA + Acetoacetyl-CoA (R00238, EC 2.3.1.9). Catalysed by acetyl-CoA C-acetyltransferase: F8A90_00775, F8A90_02740.
- trans-Anhydromevalonate 5-phosphate => Isopentenyl phosphate. trans-Anhydromevalonate 5-phosphate <=> Isopentenyl phosphate + CO2 (R12895, EC 4.1.1.126). Catalysed by flavin prenyltransferase: F8A90_04075.
- 1-Hydroxy-2-methyl-2-butenyl 4-diphosphate => Dimethylallyl diphosphate. Dimethylallyl diphosphate + 2 Oxidized ferredoxin + H2O <=> 1-Hydroxy-2-methyl-2-butenyl 4-diphosphate + 2 Reduced ferredoxin + 2 H+ (R08210, EC 1.17.7.4). Catalysed by 4-hydroxy-3-methylbut-2-en-1-yl diphosphate reductase: ispH.
- trans,trans-Farnesyl diphosphate => di-trans,poly-cis-Undecaprenyl diphosphate. trans,trans-Farnesyl diphosphate + 8 Isopentenyl diphosphate <=> di-trans,poly-cis-Undecaprenyl diphosphate + 8 Diphosphate (R06447, EC 2.5.1.31). Catalysed by undecaprenyl diphosphate synthase: uppS (F8A90_15710).
- trans,trans-Farnesyl diphosphate => all-trans-Octaprenyl diphosphate. trans,trans-Farnesyl diphosphate + 5 Isopentenyl diphosphate <=> all-trans-Octaprenyl diphosphate + 5 Diphosphate (R09248, EC 2.5.1.90). Catalysed by octaprenyl-diphosphate synthase: ispB (F8A90_16460).
